AGORA2 Bacillus cereus AND1407: genome-scale metabolic model of Bacillus cereus AND1407 (version 2.01)
AGORA2 reconstructs the metabolism of human-associated microbes: drafts from KBase/ModelSEED refined with the DEMETER pipeline (Heinken et al. 2023, PMID 36658342).

The model has 2036 reactions, 1902 metabolites and 1800 genes. Metabolites by compartment: cytosol 1704, extracellular space 198.

Subsystems (reactions, genes):
- Exchange/demand reaction: 217, 138
- Transport, extracellular: 204, 245
- Glycerophospholipid metabolism: 198, 85
- Fatty acid synthesis: 132, 34
- Cell wall biosynthesis: 78, 58
- Nucleotide interconversion: 77, 74
- Arginine and proline metabolism: 45, 77
- Valine, leucine, and isoleucine metabolism: 45, 65
- Xenobiotics metabolism: 45, 53
- Methionine and cysteine metabolism: 38, 76
- Flavonoid, isoflavonoid, and polyphenol metabolism: 38, 24
- Glycolysis/gluconeogenesis: 36, 64
- Reactions with no subsystem: 30, 73
- Folate metabolism: 29, 41
- Ubiquinone and other terpenoid-quinone biosynthesis: 26, 16
- Citric acid cycle: 25, 31
- Pyruvate metabolism: 24, 51
- Pentose phosphate pathway: 23, 37
- Fatty acid oxidation: 22, 28
- Glycine, serine, alanine, and threonine metabolism: 22, 40
- Pyrimidine catabolism: 21, 34
- Starch and sucrose metabolism: 21, 20
- Pyrimidine synthesis: 21, 23
- Biotin metabolism: 20, 16
- Histidine metabolism: 20, 35
- Miscellaneous: 20, 57
- Peptide metabolism: 19, 10
- Tryptophan metabolism: 19, 45
- Fructose and mannose metabolism: 19, 39
- NAD metabolism: 18, 31
- Terpenoid backbone biosynthesis: 18, 19
- Thiamine metabolism: 17, 26
- Lysine metabolism: 16, 33
- Glyoxylate and dicarboxylate metabolism: 16, 24
- Glutamate metabolism: 16, 27
- Alanine and aspartate metabolism: 16, 36
- Phenylalanine metabolism: 16, 32
- Propanoate metabolism: 15, 39
- Purine catabolism: 15, 32
- Pentose and glucuronate interconversions: 14, 32
- Butanoate metabolism: 13, 24
- Aminosugar metabolism: 13, 31
- Vitamin B2 metabolism: 13, 18
- CoA synthesis: 12, 16
- Vitamin B12 metabolism: 12, 10
- Sulfur metabolism: 12, 27
- Purine synthesis: 11, 12
- Vitamin B6 metabolism: 10, 12
- Urea cycle: 10, 20
- Heme synthesis: 10, 16
- Tyrosine metabolism: 9, 38
- Beta-alanine metabolism: 9, 23
- Drug metabolism: 8, 10
- Glutathione metabolism: 8, 17
- Galactose metabolism: 8, 23
- Nucleotide sugar metabolism: 7, 11
- Aminobenzoate degradation: 6, 15
- Plant polysaccharide degradation: 6, 6
- Sphingolipid metabolism: 5, 8
- Tetrahydrobiopterin metabolism: 5, 8
- Cholesterol metabolism: 5, 7
- Methane metabolism: 5, 4
- Inositol phosphate metabolism: 5, 4
- Naphthalene degradation: 5, 6
- Unassigned: 5, 11
- Caffeine metabolism: 4, 1
- Nucleotide salvage pathway: 4, 7
- Phenylpropanoid biosynthesis: 4, 2
- Steroid metabolism: 4, 6
- Squalene and cholesterol synthesis: 4, 8
- O-glycan degradation: 4, 1
- Vitamin A metabolism: 4, 12
- Selenoamino acid metabolism: 4, 19
- Isoquinoline alkaloid biosynthesis: 4, 5
- Benzoate degradation: 3, 6
- Zeatin biosynthesis: 3, 3
- Fluorobenzoate degradation: 3, 1
- Biosynthesis of 12-, 14- and 16-membered macrolides: 3, 2
- N-glycan degradation: 3, 4
- Ascorbate and aldarate metabolism: 3, 5
- Bile acid metabolism: 3, 25
- Geraniol degradation: 3, 8
- Lipopolysaccharide biosynthesis: 3, 4
- Nitrogen metabolism: 3, 3
- Bile acid synthesis: 3, 12
- Fatty acid biosynthesis: 3, 2
- ROS detoxification: 3, 24
- Polycyclic aromatic hydrocarbon degradation: 2, 2
- D-Arginine and D-ornithine metabolism: 2, 2
- Toluene degradation: 2, 3
- Carbon fixation pathways in prokaryotes: 2, 7
- Tropane, piperidine and pyridine alkaloid biosynthesis: 2, 2
- Atrazine degradation: 2, 4
- Oxidative phosphorylation: 2, 7
- tRNA Charging: 2, 3
- Biosynthesis of siderophore group nonribosomal peptides: 2, 15
- Taurine and hypotaurine metabolism: 2, 6
- Histone phosphorylation: 2, 6
- Limonene and pinene degradation: 2, 4
- Others: 2, 4
- Glycine, serine and threonine metabolism: 1, 1
- Phosphonate and phosphinate metabolism: 1, 1
- Indole alkaloid biosynthesis: 1, 2
- C5-branched dibasic acid metabolism: 1, 1
- Nicotine degradation: 1, 1
- Glycosphingolipid metabolism: 1, 3
- Arachidonic acid metabolism: 1, 1
- Primary amine metabolism: 1, 4
- Cyanoamino acid metabolism: 1, 4
- Aminophosphonate metabolism: 1, 2
- Lipoate metabolism: 1, 1
- Carbon fixation in photosynthetic organisms: 1, 1